Pseudomonas_E_yamanorum_MAG_02__testmultiplegenomes_RAST_fbamodel_SEED_model (TheMEMOLab/SalmonMicrobialGenomeAtlas_SMGA): Vitamin B6 metabolism
Organism: an organism or community that the file does not name
6 reactions and 6 genes.
The model file names no subsystems; reactions are grouped by the subsystem or pathway that their identifiers have in BiGG, VMH, KEGG or MetaCyc, so a group may be only a fragment of its pathway.

reaction | equation | compartment | EC | gene rule | PMID
rxn04070_c0: pyridoxine 5'-phosphate synthase | 1-deoxy-D-xylulose5-phosphate + 3-Amino-2-oxopropyl phosphate -> 2 H2O + Phosphate + H+ + Pyridoxine phosphate | cytosol_0 | 2.6.99.2 | Pseudomonas_E_yamanorum_MAG_02__testmultiplegenomes.RAST.CDS.3076 | -
rxn01331_c0: D-erythrose 4-phosphate:NAD+ oxidoreductase | H2O + NAD + D-Erythrose4-phosphate -> NADH + 2 H+ + 4-Phosphoerythronate | cytosol_0 | 1.2.1.72 | Pseudomonas_E_yamanorum_MAG_02__testmultiplegenomes.RAST.CDS.1633 | -
rxn02939_c0: 4-phospho-D-erythronate:NAD+ 2-oxidoreductase | NAD + 4-Phosphoerythronate <-> NADH + H+ + 2-Oxo-3-hydroxy-4-phosphobutanoate | cytosol_0 | 1.1.1.290 | Pseudomonas_E_yamanorum_MAG_02__testmultiplegenomes.RAST.CDS.4444 | -
rxn03951_c0: NAD-dependent threonine 4-phosphate dehydrogenase | NAD + 4-(Phosphonooxy)-threonine <-> NADH + H+ + 2-Amino-3-oxo-4-phosphonooxybutyrate | cytosol_0 | 1.1.1.262 | Pseudomonas_E_yamanorum_MAG_02__testmultiplegenomes.RAST.CDS.2781 | -
rxn03446_c0: O-Phospho-4-hydroxy-L-threonine phospho-lyase (adding water) | H2O + 4-(Phosphonooxy)-threonine -> Phosphate + 4-Hydroxy-L-threonine | cytosol_0 | 4.2.3.1 | Pseudomonas_E_yamanorum_MAG_02__testmultiplegenomes.RAST.CDS.3444 or Pseudomonas_E_yamanorum_MAG_02__testmultiplegenomes.RAST.CDS.5139 | -
rxn00124_c0: ATP:pyridoxal 5'-phosphotransferase | ATP + Pyridoxal -> ADP + H+ + Pyridoxal phosphate | cytosol_0 | 2.7.1.35 | unknown gene | -

Genes: Pseudomonas_E_yamanorum_MAG_02__testmultiplegenomes.RAST.CDS.3076, Pseudomonas_E_yamanorum_MAG_02__testmultiplegenomes.RAST.CDS.1633, Pseudomonas_E_yamanorum_MAG_02__testmultiplegenomes.RAST.CDS.2781, Pseudomonas_E_yamanorum_MAG_02__testmultiplegenomes.RAST.CDS.4444, Pseudomonas_E_yamanorum_MAG_02__testmultiplegenomes.RAST.CDS.3444, Pseudomonas_E_yamanorum_MAG_02__testmultiplegenomes.RAST.CDS.5139